One subsystem of SRR9220660.asm1 (Gibbons-Lab/2021_microbiome_course_data), a genome-scale metabolic model of an organism or community that the file does not name: 3 reactions and 5 genes.
The model file names no subsystems; reactions are grouped by the subsystem or pathway that their identifiers have in BiGG, VMH, KEGG or MetaCyc, so a group may be only a fragment of its pathway.

reaction | equation | compartment | EC | gene rule | PMID
Dihydrofolate reductase (NAD+) | 7,8-Dihydrofolate + H+ + Nicotinamide adenine dinucleotide - reduced => Nicotinamide adenine dinucleotide + 5,6,7,8-Tetrahydrofolate | cytosol | 1.5.1.3 | k141_463_174 or k141_761_199 | -
Glycine cleavage complex | S Aminomethyldihydrolipoylprotein CH6NS2X + 5,6,7,8-Tetrahydrofolate => Dihydrolipolprotein H2S2X + 5,10-Methylenetetrahydrofolate + Ammonium | cytosol | 2.1.2.10 | k141_463_81 or (k141_463_81 and k141_463_82) | -
FGFT_1 | N1-(5-Phospho-D-ribosyl)glycinamide + H2O + 5,10-Methenyltetrahydrofolate => N2-Formyl-N1-(5-phospho-D-ribosyl)glycinamide + 2 H+ + 5,6,7,8-Tetrahydrofolate | cytosol | - | k141_700_8 | -

Genes: k141_463_174, k141_761_199, k141_700_8, k141_463_81, k141_463_82

Subsystem: One carbon pool by folate